Fatty Acid Metabolism in an organism or community that the file does not name
Subsystem of SRR9206046.asm1 (Gibbons-Lab/2021_microbiome_course_data), a genome-scale metabolic model of an organism or community that the file does not name. It holds 16 reactions and 6 genes.
The model file names no subsystems; reactions are grouped by the subsystem or pathway that their identifiers have in BiGG, VMH, KEGG or MetaCyc, so a group may be only a fragment of its pathway.

- ATP + CoA + Tetradecenoate (n-C14:1) => AMP + Diphosphate + Tetradecenoyl-CoA (n-C14:1CoA) in the cytosol. Fatty acid  CoA ligase  tetradecenoate (EC 6.2.1.3), encoded by k141_48_73 or k141_49_97 or k141_64_121.
- ATP + CoA + Hexanoate (n-C6:0) => AMP + Hexanoyl-CoA (n-C6:0CoA) + Diphosphate in the cytosol. Fatty acid  CoA ligase  hexanoate, encoded by k141_48_73.
- H+ + Malonyl CoA => Acetyl-CoA + CO2 in the cytosol. Malonyl-CoA Decarboxylase cytoplasmic (EC 4.1.1.9), encoded by k141_35_104.
- Acetyl-CoA + 8 H+ + 3 Malonyl CoA + 6 NADPH => 3 CO2 + 4 CoA + 2 H2O + 6 NADP+ + Octanoate (n-C8:0) in the cytosol. Fatty acid synthase  n C80   lumped reaction (EC 2.3.1.85), encoded by k141_37_57.
- 3 H+ + Malonyl CoA + 2 NADPH + Octanoate (n-C8:0) => CO2 + CoA + Decanoate (n-C10:0) + H2O + 2 NADP+ in the cytosol. Fatty acid synthase  n C100 (EC 2.3.1.85), encoded by k141_37_57.
- Decanoate (n-C10:0) + 3 H+ + Malonyl CoA + 2 NADPH => CO2 + CoA + Dodecanoate (n-C12:0) + H2O + 2 NADP+ in the cytosol. Fatty acid synthase  n C120 (EC 2.3.1.85), encoded by k141_37_57.
- Dodecanoate (n-C12:0) + 3 H+ + Malonyl CoA + 2 NADPH => CO2 + CoA + H2O + 2 NADP+ + Tetradecanoate (n-C14:0) in the cytosol. Fatty acid synthase  n C140 (EC 2.3.1.85), encoded by k141_37_57 or k141_64_498.
- 3 H+ + Malonyl CoA + 2 NADPH + Tetradecanoate (n-C14:0) => CO2 + CoA + H2O + Hexadecanoate (n-C16:0) + 2 NADP+ in the cytosol. Fatty acid synthase  n C160 (EC 2.3.1.85), encoded by k141_37_57.
- 3 H+ + Hexadecanoate (n-C16:0) + Malonyl CoA + 2 NADPH => CO2 + CoA + H2O + 2 NADP+ + Octadecanoate (n-C18:0) in the cytosol. Fatty acid synthase  n C180 (EC 2.3.1.85), encoded by k141_37_57.
- ATP + 9 CoA + 8 FAD + 8 H2O + 8 NAD+ + Octadecanoate (n-C18:0) => 9 Acetyl-CoA + AMP + 8 FADH2 + 8 H+ + 8 NADH + Diphosphate in the cytosol. Fatty acid oxidation (octadecanoate), no gene assigned.
- 4 H+ + Hexadecanoate (n-C16:0) + Malonyl CoA + 3 NADPH + O2 => CO2 + CoA + 3 H2O + 3 NADP+ + Octadecenoate (n-C18:1) in the cytosol. Fatty acid synthase  n C181, encoded by k141_37_57.
- 4 H+ + Malonyl CoA + 3 NADPH + O2 + Tetradecanoate (n-C14:0) => CO2 + CoA + 3 H2O + Hexadecenoate (n-C16:1) + 3 NADP+ in the cytosol. Fatty acid synthase  n C161, encoded by k141_37_57.
- ATP + 8 CoA + 6 FAD + 7 H2O + Hexadecenoate (n-C16:1) + 7 NAD+ => 8 Acetyl-CoA + AMP + 6 FADH2 + 7 H+ + 7 NADH + Diphosphate in the cytosol. FAO11, no gene assigned.
- ATP + CoA + Dodecanoate (n-C12:0) => AMP + Dodecanoyl-CoA (n-C12:0CoA) + Diphosphate in the cytosol. Long-Chain-Fatty-Acid Coenzyme A Ligase, encoded by k141_48_73 or k141_49_97 or k141_64_121.
- H2O + Pentanoyl-CoA => CoA + H+ + Pentanoate in the cytosol. Fatty acid CoA thioesterase  pentanoate, no gene assigned.
- ATP + CoA + Pentanoate => AMP + Diphosphate + Pentanoyl-CoA in the cytosol. Fatty acid  CoA ligase  pentanoate, encoded by k141_48_73.